Gut microbiome atlas model msp_0184: Fatty acid biosynthesis
Organism: Culturomica massiliensis (metagenomic species pangenome msp_0184)
43 reactions.
The model file names no subsystems; reactions are grouped by the subsystem or pathway that their identifiers have in BiGG, VMH, KEGG or MetaCyc, so a group may be only a fragment of its pathway.

reaction | equation | compartment | EC | gene rule | PMID
rxn00533: Acetyl-CoA:carbon-dioxide ligase (ADP-forming) | ATP + Acetyl-CoA + H2CO3 <=> ADP + Phosphate + H+ + Malonyl-CoA | cytosol | 6.4.1.2 | - | -
rxn05465: malonyl-ACP:[acyl-carrier-protein] transferase | Malonyl-CoA + ACP <=> CoA + Malonyl-acyl-carrierprotein- | cytosol | 2.3.1.0, 2.3.1.39, 2.3.1.85, 2.3.1.86 | - | -
rxn05343: Octanoyl-[acyl-carrier protein]:malonyl-[acyl-carrier-protein] | H+ + Octanoyl-ACP + Malonyl-acyl-carrierprotein- => CO2 + 3-oxodecanoyl-acp + ACP | cytosol | 2.3.1.41, 2.3.1.85, 2.3.1.86, 2.3.1.179, 2.3.1.180 | - | -
rxn05338: (3R)-3-Hydroxydecanoyl-[acyl-carrier-protein]:NADP+ oxidoreductase | NADPH + H+ + 3-oxodecanoyl-acp => NADP + (R)-3-Hydroxydecanoyl-[acyl-carrier protein] | cytosol | 1.1.1.100, 2.3.1.85, 2.3.1.86 | - | -
rxn05333: (3R)-3-Hydroxybutanoyl-[acyl-carrier-protein] hydro-lyase | (R)-3-Hydroxydecanoyl-[acyl-carrier protein] <=> H2O + (2E)-Decenoyl-[acp] | cytosol | 2.3.1.85, 2.3.1.86, 4.2.1.58, 4.2.1.60, 4.2.1.61 | - | -
rxn05327: Decanoyl-[acyl-carrier protein]:malonyl-CoA | NADH + H+ + (2E)-Decenoyl-[acp] => NAD + Decanoyl-ACP | cytosol | 1.3.1.9, 2.3.1.86 | - | -
rxn05348: Decanoyl-[acyl-carrier protein]:malonyl-[acyl-carrier-protein] | H+ + Decanoyl-ACP + Malonyl-acyl-carrierprotein- => CO2 + 3-oxododecanoyl-acp + ACP | cytosol | 2.3.1.41, 2.3.1.85, 2.3.1.86, 2.3.1.179, 2.3.1.180 | - | -
rxn05340: (3R)-3-Hydroxydodecanoyl-[acyl-carrier-protein]:NADP+ oxidoreductase | NADPH + H+ + 3-oxododecanoyl-acp => NADP + D-3-Hydroxydodecanoyl-[acp] | cytosol | 1.1.1.100, 2.3.1.85, 2.3.1.86 | - | -
rxn05331: (3R)-3-Hydroxybutanoyl-[acyl-carrier-protein] hydro-lyase | D-3-Hydroxydodecanoyl-[acp] <=> H2O + (2E)-Dodecenoyl-[acp] | cytosol | 2.3.1.85, 2.3.1.86, 4.2.1.58, 4.2.1.60, 4.2.1.61 | - | -
rxn05324: Dodecanoyl-[acyl-carrier protein]:malonyl-CoA | NADH + H+ + (2E)-Dodecenoyl-[acp] => NAD + Dodecanoyl-ACP | cytosol | 1.3.1.9, 2.3.1.86 | - | -
rxn05345: dodecanoyl-[acyl-carrier-protein]:malonyl-[acyl-carrier-protein] | H+ + Dodecanoyl-ACP + Malonyl-acyl-carrierprotein- => CO2 + 3-oxotetradecanoyl-acp + ACP | cytosol | 2.3.1.41, 2.3.1.85, 2.3.1.86, 2.3.1.179, 2.3.1.180 | - | -
rxn05342: (3R)-3-Hydroxytetradecanoyl-[acyl-carrier-protein]:NADP+ | NADPH + H+ + 3-oxotetradecanoyl-acp => NADP + HMA | cytosol | 1.1.1.100, 2.3.1.85, 2.3.1.86 | - | -
rxn05335: (3R)-3-Hydroxypalmitoyl-[acyl-carrier-protein] hydro-lyase | HMA <=> H2O + (2E)-Tetradecenoyl-[acp] | cytosol | 2.3.1.85, 2.3.1.86, 4.2.1.61 | - | -
rxn05323: Tetradecanoyl-[acyl-carrier protein]:malonyl-CoA | NADH + H+ + (2E)-Tetradecenoyl-[acp] => NAD + Myristoyl-ACP | cytosol | 1.3.1.9, 2.3.1.86 | - | -
rxn05344: Tetradecanoyl-[acyl-carrier protein]:malonyl-[acyl-carrier-protein] | H+ + Myristoyl-ACP + Malonyl-acyl-carrierprotein- => CO2 + 3-oxohexadecanoyl-acp + ACP | cytosol | 2.3.1.41, 2.3.1.85, 2.3.1.86, 2.3.1.179, 2.3.1.180 | - | -
rxn05336: (3R)-3-Hydroxypalmitoyl-[acyl-carrier-protein]:NADP+ oxidoreductase | NADPH + H+ + 3-oxohexadecanoyl-acp => NADP + R-3-hydroxypalmitoyl-acyl-carrierprotein- | cytosol | 1.1.1.100, 2.3.1.85, 2.3.1.86 | - | -
rxn05332: (3R)-3-Hydroxypalmitoyl-[acyl-carrier-protein] hydro-lyase | R-3-hydroxypalmitoyl-acyl-carrierprotein- <=> H2O + (2E)-Hexadecenoyl-[acp] | cytosol | 2.3.1.85, 2.3.1.86, 4.2.1.61 | - | -
rxn05328: Hexadecanoyl-[acyl-carrier protein]:malonyl-CoA | NADH + H+ + (2E)-Hexadecenoyl-[acp] => NAD + hexadecanoyl-acp | cytosol | 1.3.1.9, 2.3.1.86 | - | -
rxn05354: Hexadecanoyl-[acyl-carrier protein:malonyl-CoA | NADPH + H+ + (2E)-Hexadecenoyl-[acp] => NADP + hexadecanoyl-acp | cytosol | 1.3.1.10, 2.3.1.85 | - | -
rxn05351: Tetradecanoyl-[acyl-carrier protein]:malonyl-CoA | NADPH + H+ + (2E)-Tetradecenoyl-[acp] => NADP + Myristoyl-ACP | cytosol | 1.3.1.10, 2.3.1.85 | - | -
rxn06556: Dodecanoyl-[acyl-carrier-protein] hydrolase | H2O + Dodecanoyl-ACP => H+ + ddca + ACP | cytosol | 3.1.2.21, 3.1.2.14 | - | -
rxn05355: Dodecanoyl-[acyl-carrier protein]: malonyl-CoA | NADPH + H+ + (2E)-Dodecenoyl-[acp] => NADP + Dodecanoyl-ACP | cytosol | 1.3.1.10, 2.3.1.85 | - | -
rxn08433: fatty-acyl-ACP hydrolase | H2O + Decanoyl-ACP => H+ + Decanoate + ACP | cytosol | 3.1.2.14, 3.1.2.- | - | -
rxn05356: Decanoyl-[acyl-carrier protein]:malonyl-CoA | NADPH + H+ + (2E)-Decenoyl-[acp] => NADP + Decanoyl-ACP | cytosol | 1.3.1.10, 2.3.1.85 | - | -
rxn05346: butyryl-[acyl-carrier protein]:malonyl-[acyl-carrier-protein] | H+ + Butyryl-ACP + Malonyl-acyl-carrierprotein- => CO2 + 3-Oxohexanoyl-[acp] + ACP | cytosol | 2.3.1.41, 2.3.1.85, 2.3.1.86, 2.3.1.179, 2.3.1.180 | - | -
rxn05337: (3R)-3-Hydroxyhexanoyl-[acyl-carrier-protein]:NADP+ oxidoreductase | NADPH + H+ + 3-Oxohexanoyl-[acp] => NADP + D-3-Hydroxyhexanoyl-[acp] | cytosol | 1.1.1.100, 2.3.1.85, 2.3.1.86 | - | -
rxn05330: (3R)-3-Hydroxybutanoyl-[acyl-carrier-protein] hydro-lyase | D-3-Hydroxyhexanoyl-[acp] <=> H2O + (2E)-Hexenoyl-[acp] | cytosol | 2.3.1.85, 2.3.1.86, 4.2.1.58 | - | -
rxn05326: Hexanoyl-[acyl-carrier protein]:malonyl-CoA | NADH + H+ + (2E)-Hexenoyl-[acp] => NAD + Hexanoyl-ACP | cytosol | 1.3.1.9, 2.3.1.86 | - | -
rxn05350: hexanoyl-[acyl-carrier protein]:malonyl-[acyl-carrier-protein] | H+ + Hexanoyl-ACP + Malonyl-acyl-carrierprotein- => CO2 + 3-oxooctanoyl-acp + ACP | cytosol | 2.3.1.41, 2.3.1.85, 2.3.1.86, 2.3.1.179, 2.3.1.180 | - | -
rxn05341: (3R)-3-Hydroxyoctanoyl-[acyl-carrier-protein]:NADP+ oxidoreductase | NADPH + H+ + 3-oxooctanoyl-acp => NADP + (R)-3-Hydroxyoctanoyl-[acyl-carrier protein] | cytosol | 1.1.1.100, 2.3.1.85, 2.3.1.86 | - | -
rxn05334: (3R)-3-Hydroxybutanoyl-[acyl-carrier-protein] hydro-lyase | (R)-3-Hydroxyoctanoyl-[acyl-carrier protein] <=> H2O + (2E)-Octenoyl-[acp] | cytosol | 2.3.1.85, 2.3.1.86, 4.2.1.58, 4.2.1.59, 4.2.1.61 | - | -
rxn05325: Octanoyl-[acyl-carrier protein]:malonyl-CoA | NADH + H+ + (2E)-Octenoyl-[acp] => NAD + Octanoyl-ACP | cytosol | 1.3.1.9, 2.3.1.86 | - | -
rxn08438: fatty-acyl-ACP hydrolase | H2O + Octanoyl-ACP => H+ + octanoate + ACP | cytosol | 3.1.2.14, 3.1.2.- | - | -
rxn05352: Octanoyl-[acyl-carrier protein]:malonyl-CoA | NADPH + H+ + (2E)-Octenoyl-[acp] => NADP + Octanoyl-ACP | cytosol | 1.3.1.10, 2.3.1.85 | - | -
rxn05357: Hexanoyl-[acyl-carrier protein]:oxoacyl- and enoyl-reducing and | NADPH + H+ + (2E)-Hexenoyl-[acp] => NADP + Hexanoyl-ACP | cytosol | 1.3.1.10, 2.3.1.85 | - | -
rxn05347: Acyl-[acyl-carrier-protein]:malonyl-[acyl-carrier-protein] | H+ + Malonyl-acyl-carrierprotein- + Acetyl-ACP => CO2 + Acetoacetyl-ACP + ACP | cytosol | 2.3.1.41, 2.3.1.85, 2.3.1.86, 2.3.1.179, 2.3.1.180 | - | -
rxn05339: (3R)-3-Hydroxybutanoyl-[acyl-carrier protein]:NADP+ oxidoreductase | NADP + (R)-3-Hydroxybutanoyl-[acyl-carrier protein] <=> NADPH + H+ + Acetoacetyl-ACP | cytosol | 1.1.1.100, 2.3.1.85, 2.3.1.86 | - | -
rxn00947: Palmitate:CoA ligase (AMP-forming) | ATP + CoA + H+ + Palmitate => PPi + AMP + Palmitoyl-CoA | cytosol | 6.2.1.3 | - | -
rxn05329: (3R)-3-Hydroxybutanoyl-[acyl-carrier-protein] hydro-lyase | (R)-3-Hydroxybutanoyl-[acyl-carrier protein] <=> H2O + But-2-enoyl-[acyl-carrier protein] | cytosol | 4.2.1.58 | - | -
rxn05322: Butyryl-[acyl-carrier protein]:malonyl-CoA | NADH + H+ + But-2-enoyl-[acyl-carrier protein] => NAD + Butyryl-ACP | cytosol | 1.3.1.9, 2.3.1.86 | - | -
rxn05353: Butyryl-[acyl-carrier protein]:malonyl-CoA | NADPH + H+ + But-2-enoyl-[acyl-carrier protein] => NADP + Butyryl-ACP | cytosol | 1.3.1.10 | - | -
rxn07577: 3oxoacyl-acp reductase (c18:0) | NADPH + H+ + 3-Oxostearoyl-[acp] => NADP + 3-Hydroxystearoyl-[acp] | cytosol | 1.1.1.100 | - | -
rxn07579 | NADH + H+ + (2E)-Octadecenoyl-[acp] => NAD + Stearoyl-[acyl-carrier protein] | cytosol | 1.3.1.- | - | -